One subsystem of gapfilled (petemeng/metagenomics-best-practices), a genome-scale metabolic model of an organism or community that the file does not name: 6 reactions and 8 genes.
The model file names no subsystems; reactions are grouped by the subsystem or pathway that their identifiers have in BiGG, VMH, KEGG or MetaCyc, so a group may be only a fragment of its pathway.

1. AADb
   Acetate + ATP <=> Acetyl-adenylate + Diphosphate  (cytosol)
   Genes: SGB_008__k141_53787_6

2. AADa
   Acetyl-adenylate + CoA <=> Acetyl-CoA + AMP  (cytosol)
   Genes: SGB_008__k141_53787_6

3. Acetate kinase, EC 2.7.2.1, 2.7.2.15
   Acetate + ATP <=> Acetyl phosphate + ADP  (cytosol)
   Genes: SGB_008__k141_56445_1

4. Acetyl-CoA synthetase, EC 6.2.1.1
   Acetate + ATP + CoA => Acetyl-CoA + AMP + Diphosphate  (cytosol)
   Genes: SGB_008__k141_53787_6

5. Sodium transport out via ABC system, EC 3.6.3.15, 3.6.3.7
   ATP [cytosol] + H2O [cytosol] + Sodium [cytosol] => ADP [cytosol] + H+ [cytosol] + Sodium [extracellular space] + Phosphate [cytosol]
   Genes: SGB_008__k141_42045_10 or (SGB_008__k141_32747_3 and SGB_008__k141_32747_4 and SGB_008__k141_32747_6 and SGB_008__k141_54821_1)

6. Pyruvate formate lyase, EC 2.3.1.54
   CoA + Pyruvate => Acetyl-CoA + Formate  (cytosol)
   Genes: SGB_008__k141_11428_3

Subsystem: Pyruvate metabolism